A KEGG organism pathway
Organism: Stutzerimonas zhaodongensis (Prokaryotes > Bacteria > other Gammaproteobacteria > Stutzerimonas)
Genes are placed on KEGG's reference pathway by orthology. The organism may not use every step.

[Reaction sequence 1]
1. Sulfate => Adenylyl sulfate. ATP + Sulfate <=> Diphosphate + Adenylyl sulfate (R00529, EC 2.7.7.4). Catalysed by bifunctional enzyme CysN/CysC: cysN (KQ248_09740); sulfate adenylyltransferase subunit 2: cysD (KQ248_09735).
2. Adenylyl sulfate => 3'-Phosphoadenylyl sulfate. ATP + Adenylyl sulfate <=> ADP + 3'-Phosphoadenylyl sulfate (R00509, EC 2.7.1.25). Catalysed by bifunctional enzyme CysN/CysC: cysN.
3. 3'-Phosphoadenylyl sulfate => Sulfite. Thioredoxin + 3'-Phosphoadenylyl sulfate <=> Thioredoxin disulfide + Sulfite + Adenosine 3',5'-bisphosphate (R02021, EC 1.8.4.8). Catalysed by phosphoadenosine phosphosulfate reductase: KQ248_14035.
4. Sulfite => Hydrogen sulfide. Hydrogen sulfide + 3 NADP+ + 3 H2O <=> Sulfite + 3 NADPH + 3 H+ (R00858, EC 1.8.1.2). Catalysed by sulfite reductase (NADPH) hemoprotein beta-component: KQ248_16335.

[Further reactions]
- Thiosulfate => Tetrathionate. 2 Thiosulfate + 2 Ferricytochrome c <=> Tetrathionate + 2 Ferrocytochrome c (R00029, EC 1.8.2.2). Catalysed by thiosulfate dehydrogenase: KQ248_21930.
- Hydrogen sulfide => L-Cysteine. O-Acetyl-L-serine + Hydrogen sulfide <=> L-Cysteine + Acetate (R00897, EC 2.5.1.47). Catalysed by cysteine synthase: cysK (KQ248_17565).

This pathway is Sulfur cycle - Stutzerimonas zhaodongensis.
KEGG pathway pzd01320
Class: Pathway map

[Modules complete in this genome]
- Cysteine biosynthesis, serine => cysteine (M00021)
